Organism: Homo sapiens
Category: Metabolic

## Description
A triglyceride (TG, triacylglycerol, TAG, or triacylglyceride) is an ester derived from glycerol and three fatty acids. Triglycerides are the main constituents of body fat in humans and other animals, as well as vegetable fat. They are also present in the blood to enable the bidirectional transference of adipose fat and blood glucose from the liver, and are a major component of human skin oils. (Wikipedia) De novo biosynthesis of triglycerides is also known as the phosphatidic acid pathway, and it is mainly associated with the liver and adipose tissue. All membrane-localized enzymes are coloured dark green in the image. First, dihydroxyacetone phosphate (or glycerone phosphate) from glycolysis is used by the cytosolic enzyme glycerol-3-phosphate dehydrogenase [NAD(+)] to synthesize sn-glycerol 3-phosphate. Second, the mitochondrial outer membrane enzyme glycerol-3-phosphate acyltransferase esterifies an acyl-group to the sn-1 position of sn-glycerol 3-phosphate to form 1-acyl-sn-glycerol 3-phosphate (lysophosphatidic acid or LPA). The next three steps are localized to the endoplasmic reticulum membrane. The enzyme 1-acyl-sn-glycerol-3-phosphate acyltransferase converts LPA into phosphatidic acid (1,2-diacyl-sn-glycerol 3-phosphate) by esterifying an acyl-group to the sn-2 position of the glycerol backbone. Next, magnesium-dependent phosphatidate phosphatase catalyzes the conversion of phosphatidic acid into diacylglycerol. Last, the enzyme diacylglycerol O-acyltransferase synthesizes triacylglycerol from diacylglycerol and a fatty acyl-CoA.

## Reactions and transport
1. NADH + Dihydroxyacetone phosphate + Hydrogen Ion => NAD + Glycerol 3-phosphate; catalysed by Glycerol-3-phosphate dehydrogenase [NAD(+)], cytoplasmic (GPD1)
2. Isoheneicosanoyl-CoA + Glycerol 3-phosphate => Coenzyme A + LPA(i-21:0/0:0); catalysed by Glycerol-3-phosphate acyltransferase 1, mitochondrial (GPAM)
3. Anteisoheneicosanoyl-CoA + LPA(i-21:0/0:0) => Coenzyme A + PA(i-21:0/a-21:0); catalysed by 1-acyl-sn-glycerol-3-phosphate acyltransferase alpha (AGPAT1)
4. Water + PA(i-21:0/a-21:0) => DG(i-21:0/a-21:0/0:0) + Phosphate; catalysed by Phosphatidate phosphatase LPIN1 (LPIN1)
5. DG(i-21:0/a-21:0/0:0) + Isotridecanoyl-CoA => Coenzyme A + TG(i-21:0/a-21:0/i-13:0); catalysed by Diacylglycerol O-acyltransferase 1 (DGAT1)

## Linked pathways
Glycolysis via Dihydroxyacetone phosphate

## Proteins
Glycerol-3-phosphate acyltransferase 1, mitochondrial (GPAM, Q9HCL2); Glycerol-3-phosphate dehydrogenase [NAD(+)], cytoplasmic (GPD1, P21695); 1-acyl-sn-glycerol-3-phosphate acyltransferase alpha (AGPAT1, Q99943); Diacylglycerol O-acyltransferase 1 (DGAT1, O75907); Phosphatidate phosphatase LPIN1 (LPIN1, Q14693)

## Metabolites
Anteisoheneicosanoyl-CoA; Coenzyme A; DG(i-21:0/a-21:0/0:0); Dihydroxyacetone phosphate; Glycerol 3-phosphate; Hydrogen Ion; Isoheneicosanoyl-CoA; Isotridecanoyl-CoA; LPA(i-21:0/0:0); NAD; NADH; PA(i-21:0/a-21:0); Phosphate; TG(i-21:0/a-21:0/i-13:0); Water

## References
PMID 18238778, PMID 21873652, PMID 16214399, PMID 8944226, PMID 24549054, PMID 7772607, PMID 14702039, PMID 17974005

Pathway: De Novo Triacylglycerol Biosynthesis TG(i-21:0/a-21:0/i-13:0) (SMP0041191, PW042095)